Model Exported from COBRA Toolbox (jensenlab/BacterAI): Glycolysis / Gluconeogenesis
Organism: an organism or community that the file does not name
12 reactions and 13 genes.
The model file names no subsystems; reactions are grouped by the subsystem or pathway that their identifiers have in BiGG, VMH, KEGG or MetaCyc, so a group may be only a fragment of its pathway.

1. ATP:oxaloacetate carboxy-lyase (transphosphorylating) (R00341), EC 4.1.1.49
   ATP + Oxaloacetate → ADP + CO2 + Phosphoenolpyruvate  (cytosol)
   Genes: SMU_1389

2. ATP:pyruvate O2-phosphotransferase (R00200), EC 2.7.1.40
   ADP + Phosphoenolpyruvate + H+ → ATP + Pyruvate  (cytosol)
   Genes: SMU_1190

3. (S)-Lactate:NAD+ oxidoreductase (R00703), EC 1.1.1.27
   NADH + Pyruvate + H+ ⇌ NAD + L-Lactate  (cytosol)
   Genes: SMU_1115

4. 2-Phospho-D-glycerate hydro-lyase (R00658), EC 4.2.1.11
   2-Phospho-D-glycerate ⇌ H2O + Phosphoenolpyruvate  (cytosol)
   Genes: SMU_1247

5. alpha-D-Glucose 1-phosphate 1,6-phosphomutase (R08639), EC 5.4.2.2
   Glucose-1-phosphate ⇌ D-glucose-6-phosphate  (cytosol)
   Genes: SMU_1077

6. D-Glyceraldehyde-3-phosphate ketol-isomerase (R01015), EC 5.3.1.1
   Glycerone-phosphate ⇌ Glyceraldehyde3-phosphate  (cytosol)
   Genes: SMU_715

7. D-glyceraldehyde 3-phosphate:NADP+ oxidoreductase (R01058), EC 1.2.1.9
   H2O + NADP + Glyceraldehyde3-phosphate → NADPH + 2 H+ + 3-Phosphoglycerate  (cytosol)
   Genes: SMU_676

8. ATP:3-phospho-D-glycerate 1-phosphotransferase (R01512), EC 2.7.2.3
   ADP + 1,3-Bisphospho-D-glycerate ⇌ ATP + 3-Phosphoglycerate  (cytosol)
   Genes: SMU_361

9. 2-Phospho-D-glycerate 2,3-phosphomutase (R01518), EC 5.4.2.11, 5.4.2.12
   3-Phosphoglycerate ⇌ 2-Phospho-D-glycerate  (cytosol)
   Genes: SMU_596

10. D-Glyceraldehyde-3-phosphate:NAD+ oxidoreductase(phosphorylating) (R01061), EC 1.2.1.12
   NAD + Phosphate + Glyceraldehyde3-phosphate ⇌ NADH + H+ + 1,3-Bisphospho-D-glycerate  (cytosol)
   Genes: SMU_360

11. Arbutin 6-phosphate glucohydrolase (R05133), EC 3.2.1.86
   H2O + Arbutin 6-phosphate → D-glucose-6-phosphate + Hydroquinone  (cytosol)
   Genes: SMU_1102 or SMU_1601 or SMU_985

12. Salicin 6-phosphate glucohydrolase (R05134), EC 3.2.1.86
   H2O + Salicin 6-phosphate → D-glucose-6-phosphate + Salicyl alcohol  (cytosol)
   Genes: SMU_1102 or SMU_1601 or SMU_985